Purine catabolism in Enterococcus faecium 504
Subsystem of Enterococcus faecium 504 (maitevs/proyecto_redes), a genome-scale metabolic model of Enterococcus faecium 504. It holds 8 reactions and 13 genes.
The model file names no subsystems; reactions are grouped by the subsystem or pathway that their identifiers have in BiGG, VMH, KEGG or MetaCyc, so a group may be only a fragment of its pathway.

reaction | equation | compartment | EC | gene rule | PMID
5AIZCDC: 5aizc decarboxylase | 5-amino-1-(5-phospho-D-ribosyl)imidazole-4-carboxylate + H+ → 5-amino-1-(5-phospho-D-ribosyl)imidazole + CO2 | cytosol | - | (HMPREF1347_RS03910 and HMPREF1347_RS03905) or HMPREF1347_RS03905 or HMPREF1347_RS03910 or (WP_002319546.1 or WP_025478185.1) | -
URDGLYAH: Ureidoglycine aminohydrolase | H2O + Ureidoglycine ⇌ Ammonium + (S)-Ureidoglycolate | cytosol | - | HMPREF1347_RS15020 or WP_002377582.1 | -
5HISAH: 5-Hydroxyisourate amidohydrolase | 5-Hydroxyisourate + H2O ⇌ 5-Hydroxy-2-oxo-4-ureido-2,5-dihydro-1H-imidazole-5-carboxylate + H+ | cytosol | - | WP_002327046.1 or HMPREF1347_RS11350 | -
PNSDOPRT: Purine nucleoside:orthophosphate ribosyltransferase | Nebularine + phosphate ⇌ Purine + Alpha-D-ribose 1-phosphate | cytosol | - | WP_002376697.1 or WP_002319340.1 | -
URNRT: Urate-3-ribonucleoside:orthophosphate D-ribosyltransferase | phosphate + Urate-3-ribonucleoside ⇌ Alpha-D-ribose 1-phosphate + Urate | cytosol | - | HMPREF1347_RS10670 or WP_002298573.1 | -
FGLYH: N-Formiminoglycine hydroxylase | N-Formimidoylglycine ⇌ H2O + 4-Imidazolone | cytosol | - | HMPREF1347_RS10030 | -
XNTHNH: Xanthine hydrolysis | H2O + Xanthine ⇌ 5-Ureido-4-imidazole carboxylate | cytosol | - | HMPREF1347_RS10030 | -
UICH: 5-Ureido-4-imidazole carboxylate hydrolase | 5-Ureido-4-imidazole carboxylate + H2O + 2 H+ ⇌ 4-Amino-5-imidazolecarboxylic acid + CO2 + Ammonium | cytosol | - | WP_002377582.1 or HMPREF1347_RS15020 | -

Genes: HMPREF1347_RS03910, HMPREF1347_RS03905, WP_002319546.1, WP_025478185.1, HMPREF1347_RS15020, WP_002377582.1, WP_002327046.1, HMPREF1347_RS11350, WP_002376697.1, WP_002319340.1, HMPREF1347_RS10030, HMPREF1347_RS10670, WP_002298573.1